One subsystem of Generated by homology with MetaCyc database (JunGeng/Microbiota-D3), a genome-scale metabolic model of Roseburia intestinalis: 3 reactions and 3 genes.

reaction | equation | compartment | EC | gene rule | PMID
formate--tetrahydrofolate ligase;formate:tetrahydrofolate ligase;formyltetrahydrofolate synthetase;formate:tetrahydropteroylpolyglutamate ligase;formate-tetrahydrofolate ligase | ATP + formate + H4PteGlun <=> ADP + FORMYL-THF-GLU-N + phosphate | system | 6.3.4.3 | WP_006858302.1 | -
methenyl tetrahydrofolate cyclohydrolase;methenyltetrahydrofolate cyclohydrolase;5,10-methenyltetrahydrofolate 5-hydrolase (decyclizing);5,10-methenyl-tetrahydropteroyl-[gamma-Glu] 5-hydrolase (decyclizing) | 5-10-METHENYL-THF-GLU-N + H2O <=> FORMYL-THF-GLU-N + H+ | system | 3.5.4.9 | WP_006855594.1 or WP_044998497.1 | -
NADP-dependent methylene tetrahydrofolate dehydrogenase;NADP+-dependent methylenetetrahydrofolate dehydrogenase;NADP-dependent methylenetetrahydrofolate dehydrogenase;5,10-methylenetetrahydrofolate:NADP+ oxidoreductase | (-)CH2H4folate + NADP+ <=> 5-10-METHENYL-THF-GLU-N + NADPH | system | 1.5.1.5 | WP_044998497.1 | -

Subsystem: formate assimilation into 5,10-methylenetetrahydrofolate